One subsystem of AGORA2 Bacteroides vulgatus ERR2230095, a genome-scale metabolic model of Bacteroides vulgatus ERR2230095, version 2.01: 4 reactions.

- ATP [cytosol] + H2O [cytosol] + potassium [periplasm] -> ADP [cytosol] + H+ [periplasm] + potassium [cytosol] + phosphate [cytosol]. H+/K+ Gastric/Non-Gastric P-ATPase And ABC ATPase, periplasmatic (EC 3.6.3.10, 3.6.3.12), no gene assigned.
- 2 H2O + Kestose (2 fru, 1 glc inulin-type fructo-oligosaccharide) -> 2 D-Fructose + D-glucose in the periplasm. Beta-2-1 fructan degradation, extracellular, periplasmatic, no gene assigned.
- 4 H2O + Kestopentaose (4 fru, 1 glc inulin-type fructo-oligosaccharide) -> 4 D-Fructose + D-glucose in the periplasm. Beta-2-1 fructan degradation, extracellular, periplasmatic, no gene assigned.
- 3 H2O + Kestotetraose (3 fru, 1 glc inulin-type fructo-oligosaccharide) -> 3 D-Fructose + D-glucose in the periplasm. Beta-2-1 fructan degradation, extracellular, periplasmatic, no gene assigned.

Subsystem: Drug metabolism